Organism: Homo sapiens
Category: Metabolic

Summary:
A triglyceride (TG, triacylglycerol, TAG, or triacylglyceride) is an ester derived from glycerol and three fatty acids. Triglycerides are the main constituents of body fat in humans and other animals, as well as vegetable fat. They are also present in the blood to enable the bidirectional transference of adipose fat and blood glucose from the liver, and are a major component of human skin oils. (Wikipedia) De novo biosynthesis of triglycerides is also known as the phosphatidic acid pathway, and it is mainly associated with the liver and adipose tissue. All membrane-localized enzymes are coloured dark green in the image. First, dihydroxyacetone phosphate (or glycerone phosphate) from glycolysis is used by the cytosolic enzyme glycerol-3-phosphate dehydrogenase [NAD(+)] to synthesize sn-glycerol 3-phosphate. Second, the mitochondrial outer membrane enzyme glycerol-3-phosphate acyltransferase esterifies an acyl-group to the sn-1 position of sn-glycerol 3-phosphate to form 1-acyl-sn-glycerol 3-phosphate (lysophosphatidic acid or LPA). The next three steps are localized to the endoplasmic reticulum membrane. The enzyme 1-acyl-sn-glycerol-3-phosphate acyltransferase converts LPA into phosphatidic acid (1,2-diacyl-sn-glycerol 3-phosphate) by esterifying an acyl-group to the sn-2 position of the glycerol backbone. Next, magnesium-dependent phosphatidate phosphatase catalyzes the conversion of phosphatidic acid into diacylglycerol. Last, the enzyme diacylglycerol O-acyltransferase synthesizes triacylglycerol from diacylglycerol and a fatty acyl-CoA.

Proteins:
Glycerol-3-phosphate acyltransferase 1, mitochondrial (GPAM, Q9HCL2); Glycerol-3-phosphate dehydrogenase [NAD(+)], cytoplasmic (GPD1, P21695); 1-acyl-sn-glycerol-3-phosphate acyltransferase alpha (AGPAT1, Q99943); Diacylglycerol O-acyltransferase 1 (DGAT1, O75907); Phosphatidate phosphatase LPIN1 (LPIN1, Q14693)

Metabolites:
Adrenoyl-CoA; Coenzyme A; DG(22:4(7Z,10Z,13Z,16Z)/16:0/0:0); Dihydroxyacetone phosphate; Glycerol 3-phosphate; Hydrogen Ion; LPA(22:4(7Z,10Z,13Z,16Z)/0:0); NAD; NADH; PA(22:4(7Z,10Z,13Z,16Z)/16:0); Palmityl-CoA; Phosphate; Stearidonoyl-CoA; TG(22:4(7Z,10Z,13Z,16Z)/16:0/18:4(6Z,9Z,12Z,15Z)); Water

Reactions:
1. NADH + Dihydroxyacetone phosphate + Hydrogen Ion => NAD + Glycerol 3-phosphate; catalysed by Glycerol-3-phosphate dehydrogenase [NAD(+)], cytoplasmic (GPD1)
2. Glycerol 3-phosphate + Adrenoyl-CoA => Coenzyme A + LPA(22:4(7Z,10Z,13Z,16Z)/0:0); catalysed by Glycerol-3-phosphate acyltransferase 1, mitochondrial (GPAM)
3. LPA(22:4(7Z,10Z,13Z,16Z)/0:0) + Palmityl-CoA => Coenzyme A + PA(22:4(7Z,10Z,13Z,16Z)/16:0); catalysed by 1-acyl-sn-glycerol-3-phosphate acyltransferase alpha (AGPAT1)
4. Water + PA(22:4(7Z,10Z,13Z,16Z)/16:0) => DG(22:4(7Z,10Z,13Z,16Z)/16:0/0:0) + Phosphate; catalysed by Phosphatidate phosphatase LPIN1 (LPIN1)
5. DG(22:4(7Z,10Z,13Z,16Z)/16:0/0:0) + Stearidonoyl-CoA => Coenzyme A + TG(22:4(7Z,10Z,13Z,16Z)/16:0/18:4(6Z,9Z,12Z,15Z)); catalysed by Diacylglycerol O-acyltransferase 1 (DGAT1)

Linked pathways:
Glycolysis via Dihydroxyacetone phosphate

References:
PMID 18238778, PMID 21873652, PMID 16214399, PMID 8944226, PMID 24549054, PMID 7772607, PMID 14702039, PMID 17974005

Pathway: De Novo Triacylglycerol Biosynthesis TG(22:4(7Z,10Z,13Z,16Z)/16:0/18:4(6Z,9Z,12Z,15Z)) (SMP0025238, PW026113)